2-Acyl-sn-glycero-3-phosphoglycerol (N-C16:0) metabolism (SMP0685081)

Organism: Bacteroides fluxus
Category: Metabolite Pathway / Metabolic
Propagated by homology from SMP0653536

Description
The metabolism of 1-Acyl-sn-glycero-3-phosphoethanolamine compounds represents a tightly coordinated sequence of biosynthetic and degradative processes that connect lipid metabolism with central carbon pathways such as glycolysis. The pathway typically begins with the formation of glycerol 3-phosphate, generated through the NADPH-dependent reduction of dihydroxyacetone phosphate (DHAP) by glycerol-3-phosphate dehydrogenase, linking the lipid pathway to glycolytic intermediates. This glycerol 3-phosphate then serves as a foundational scaffold for phospholipid biosynthesis. In the first acylation step, glycerol-3-phosphate acyltransferase transfers an acyl group from a corresponding acyl-CoA (such as lauroyl-, myristoyl-, or palmitoyl-CoA) to the sn-1 position, producing a lysophosphatidic acid (LysoPA) species. A second acyl chain, typically unsaturated, is added at the sn-2 position by 1-acylglycerol-3-phosphate O-acyltransferase, forming a fully acylated phosphatidic acid (PA). This PA is then activated by CDP-diglyceride synthetase using cytidine triphosphate (CTP) to yield CDP-diacylglycerol (CDP-DG), a key intermediate in the biosynthesis of phospholipids. Through the action of phosphatidylserine synthase, L-serine is incorporated to form phosphatidylserine (PS), which is subsequently decarboxylated by phosphatidylserine decarboxylase to produce phosphatidylethanolamine (PE). This PE can then undergo N-acylation of its ethanolamine headgroup, catalyzed by phospholipase A1, which transfers an additional acyl group (often saturated) from an acyl-CoA to form 1-Acyl-sn-glycero-3-phosphoethanolamine (N-acyl-PE). At this point, the N-acyl-PE molecule may function as a membrane-associated signaling or structural lipid. However, it can also be routed back into central metabolism. Glycerophosphoryl diester phosphodiesterase hydrolyzes the compound to yield 1-acyl-sn-glycerol 3-phosphate, ethanolamine, and a proton. The liberated ethanolamine is further catabolized by ethanolamine ammonia-lyase, which converts it into acetaldehyde and ammonia. Acetaldehyde is then oxidized by acetaldehyde dehydrogenase in the presence of NAD⁺ and Coenzyme A to form acetyl-CoA, a core metabolic intermediate that feeds directly into the TCA cycle or glycolysis via the acetyl-CoA.